A KEGG organism pathway
Organism: Trichogramma pretiosum (Eukaryotes > Animals > Insects > Hymenoptera)
Projected from a reference pathway through KEGG orthologs, so not all of it need apply to this organism.

[Reaction sequence 1]
1) ADP => dADP. dADP + Thioredoxin disulfide + H2O <=> Thioredoxin + ADP (R02017, EC 1.17.4.1). Catalysed by ribonucleoside-diphosphate reductase subunit M1: RnrL (106660205); ribonucleoside-diphosphate reductase subunit M2: RnrS (106659627).
2) dADP <=> dATP. ATP + dADP <=> ADP + dATP (R01137, EC 2.7.4.6). Catalysed by nucleoside-diphosphate kinase: awd (106652460), nmdyn-D6 (106656614); adenylate/nucleoside-diphosphate kinase: 111694540.
3) New starting compound: GDP => dGDP. dGDP + Thioredoxin disulfide + H2O <=> GDP + Thioredoxin (R02019, EC 1.17.4.1). Catalysed by ribonucleoside-diphosphate reductase subunit M1: RnrL; ribonucleoside-diphosphate reductase subunit M2: RnrS.
4) dGDP <=> dGTP. ATP + dGDP <=> ADP + dGTP (R01857, EC 2.7.4.6). Catalysed by nucleoside-diphosphate kinase: awd, nmdyn-D6; adenylate/nucleoside-diphosphate kinase: 111694540.
5) New starting compound: CDP => dCDP. dCDP + Thioredoxin disulfide + H2O <=> Thioredoxin + CDP (R02024, EC 1.17.4.1). Catalysed by ribonucleoside-diphosphate reductase subunit M1: RnrL; ribonucleoside-diphosphate reductase subunit M2: RnrS.
6) dCDP <=> dCTP. ATP + dCDP <=> ADP + dCTP (R02326, EC 2.7.4.6). Catalysed by nucleoside-diphosphate kinase: awd, nmdyn-D6; adenylate/nucleoside-diphosphate kinase: 111694540.
7) New starting compound: UDP <=> dUDP. dUDP + Thioredoxin disulfide + H2O <=> Thioredoxin + UDP (R02018, EC 1.17.4.1). Catalysed by ribonucleoside-diphosphate reductase subunit M1: RnrL; ribonucleoside-diphosphate reductase subunit M2: RnrS.
8) dUDP <=> dUTP. ATP + dUDP <=> ADP + dUTP (R02331, EC 2.7.4.6). Catalysed by nucleoside-diphosphate kinase: awd, nmdyn-D6; adenylate/nucleoside-diphosphate kinase: 111694540.

[Reaction sequence 2]
1) AMP => IMP. AMP + H2O <=> IMP + Ammonia (R00181, EC 3.5.4.6). Catalysed by AMP deaminase: AMPdeam (106660514).
2) IMP => Inosine. IMP + H2O <=> Inosine + Orthophosphate (R01126, EC 3.1.3.5). Catalysed by 5'-nucleotidase: Nt5b (106657082); 5'-nucleotidase: 106658938.
3) From the substrate of step 1: AMP => Adenosine. AMP + H2O <=> Adenosine + Orthophosphate (R00183, EC 3.1.3.5). Catalysed by 5'-nucleotidase: Nt5b; 5'-nucleotidase: 106658938.
4) Adenosine => Inosine. Adenosine + H2O <=> Inosine + Ammonia (R01560, EC 3.5.4.4). Catalysed by adenosine deaminase CECR1: 106651428, 106651576, 106659993, 106659994, 106660105, 111693757.
5) Inosine <=> Hypoxanthine. Inosine + Orthophosphate <=> Hypoxanthine + alpha-D-Ribose 1-phosphate (R01863, EC 2.4.2.1). Catalysed by purine-nucleoside phosphorylase: 106653566.
6) Hypoxanthine => Xanthine. Hypoxanthine + NAD+ + H2O <=> Xanthine + NADH + H+ (R01768, EC 1.17.1.4). Catalysed by xanthine dehydrogenase/oxidase: 106650835, 106650936, ry (106652196), 106652199, 106652303. Alternatively: Hypoxanthine + Oxygen + H2O <=> Xanthine + Hydrogen peroxide (R01769, EC 1.17.3.2). Catalysed by xanthine dehydrogenase/oxidase: 106650835, 106650936, ry, 106652199, 106652303.
7) Xanthine => Urate. Xanthine + NAD+ + H2O <=> Urate + NADH + H+ (R02103, EC 1.17.1.4). Catalysed by xanthine dehydrogenase/oxidase: 106650835, 106650936, ry, 106652199, 106652303. Alternatively: Xanthine + H2O + Oxygen <=> Urate + Hydrogen peroxide (R02107, EC 1.17.3.2). Catalysed by xanthine dehydrogenase/oxidase: 106650835, 106650936, ry, 106652199, 106652303.

[Reaction sequence 3]
1) UDP <=> dUDP. Reaction R02018 (RnrL, RnrS), as in step 7 of reaction sequence 1.
2) dUDP <=> dUTP. Reaction R02331 (awd, nmdyn-D6, 111694540), as in step 8 of reaction sequence 1.
3) dUTP => dUMP. dUTP + H2O <=> dUMP + Diphosphate (R02100, EC 3.6.1.23). Catalysed by dUTP diphosphatase: 106651435.
4) dUMP => dTMP. dUMP + 5,10-Methylenetetrahydrofolate <=> Dihydrofolate + dTMP (R02101, EC 2.1.1.45). Catalysed by thymidylate synthase: Ts (106651166), 106651195.
5) dTMP => dTDP. ATP + dTMP <=> ADP + dTDP (R02094, EC 2.7.4.9). Catalysed by dTMP kinase: 106649458.
6) dTDP <=> dTTP. ATP + dTDP <=> ADP + dTTP (R02093, EC 2.7.4.6). Catalysed by nucleoside-diphosphate kinase: awd, nmdyn-D6; adenylate/nucleoside-diphosphate kinase: 111694540.

[Reaction sequence 4]
1) IMP => N6-(1,2-Dicarboxyethyl)-AMP. GTP + IMP + L-Aspartate <=> GDP + Orthophosphate + N6-(1,2-Dicarboxyethyl)-AMP (R01135, EC 6.3.4.4). Catalysed by adenylosuccinate synthase: Adss (106650784).
2) N6-(1,2-Dicarboxyethyl)-AMP => AMP. N6-(1,2-Dicarboxyethyl)-AMP <=> Fumarate + AMP (R01083, EC 4.3.2.2). Catalysed by adenylosuccinate lyase: Adsl (106659154).
3) AMP <=> ADP. ATP + AMP <=> 2 ADP (R00127, EC 2.7.4.3). Catalysed by adenylate kinase: Ak1 (106657157), Ak2 (106658191); adenylate kinase: Ak6 (106654396); adenylate/nucleoside-diphosphate kinase: 111694540. Alternatively: Nucleoside triphosphate + AMP <=> NDP + ADP (R00333, EC 2.7.4.10). Catalysed by nucleoside-triphosphate--adenylate kinase: Ak3 (106654294), 106656322.
4) ADP <=> ATP. ATP + NDP <=> ADP + Nucleoside triphosphate (R00331, EC 2.7.4.6). Catalysed by nucleoside-diphosphate kinase: awd, nmdyn-D6; adenylate/nucleoside-diphosphate kinase: 111694540.

[Reaction sequence 5]
1) IMP => Xanthosine 5'-phosphate. IMP + NAD+ + H2O <=> Xanthosine 5'-phosphate + NADH + H+ (R01130, EC 1.1.1.205). Catalysed by IMP dehydrogenase: 106654507, 106657553, ras (106660087).
2) Xanthosine 5'-phosphate => GMP. ATP + Xanthosine 5'-phosphate + Ammonia <=> AMP + Diphosphate + GMP (R01230, EC 6.3.5.2). Catalysed by GMP synthase (glutamine-hydrolysing): bur (106657219). Alternatively: ATP + Xanthosine 5'-phosphate + L-Glutamine + H2O <=> AMP + Diphosphate + GMP + L-Glutamate (R01231, EC 6.3.5.2). Catalysed by GMP synthase (glutamine-hydrolysing): bur.
3) GMP <=> GDP. ATP + GMP <=> ADP + GDP (R00332, EC 2.7.4.8). Catalysed by guanylate kinase: 106660159.
4) GDP <=> GTP. ATP + GDP <=> ADP + GTP (R00330, EC 2.7.4.6). Catalysed by nucleoside-diphosphate kinase: awd, nmdyn-D6; adenylate/nucleoside-diphosphate kinase: 111694540.

[Reaction sequence 6]
1) UMP <=> UDP. ATP + UMP <=> ADP + UDP (R00158, EC 2.7.4.14). Catalysed by UMP-CMP kinase: Dak1 (106650952).
2) UDP <=> UTP. ATP + UDP <=> ADP + UTP (R00156, EC 2.7.4.6). Catalysed by nucleoside-diphosphate kinase: awd, nmdyn-D6; adenylate/nucleoside-diphosphate kinase: 111694540.
3) UTP => CTP. ATP + UTP + Ammonia <=> ADP + Orthophosphate + CTP (R00571, EC 6.3.4.2). Catalysed by CTP synthase: 106649463, 106651968. Alternatively: ATP + UTP + L-Glutamine + H2O <=> ADP + Orthophosphate + CTP + L-Glutamate (R00573, EC 6.3.4.2). Catalysed by CTP synthase: 106649463, 106651968.
4) CTP <=> CDP. ATP + CDP <=> ADP + CTP (R00570, EC 2.7.4.6). Catalysed by nucleoside-diphosphate kinase: awd, nmdyn-D6; adenylate/nucleoside-diphosphate kinase: 111694540.

[Reaction sequence 7]
1) GMP => Guanosine. GMP + H2O <=> Guanosine + Orthophosphate (R01227, EC 3.1.3.5). Catalysed by 5'-nucleotidase: Nt5b; 5'-nucleotidase: 106658938.
2) Guanosine <=> Guanine. Guanosine + Orthophosphate <=> Guanine + alpha-D-Ribose 1-phosphate (R02147, EC 2.4.2.1). Catalysed by purine-nucleoside phosphorylase: 106653566.
3) Guanine => Xanthine. Guanine + H2O <=> Xanthine + Ammonia (R01676, EC 3.5.4.3). Catalysed by guanine deaminase: DhpD (106659887).
4) Xanthine => Urate. Reaction R02103 (106650835, 106650936, ry, 106652199, 106652303), as in step 7 of reaction sequence 2. Alternatively: Reaction R02107 (106650835, 106650936, ry, 106652199, 106652303), as in step 7 of reaction sequence 2.

[Further reactions]
Adenine <=> AMP. AMP + Diphosphate <=> Adenine + 5-Phospho-alpha-D-ribose 1-diphosphate (R00190, EC 2.4.2.7). Catalysed by adenine phosphoribosyltransferase: Aprt (106650197).
GDP => GMP. GDP + H2O <=> GMP + Orthophosphate (R00328, EC 3.6.1.6). Catalysed by ectonucleoside triphosphate diphosphohydrolase 5/6: 106654454; soluble calcium-activated nucleotidase 1: 106658784, 106660046.
GMP => IMP. IMP + Ammonia + NADP+ <=> GMP + NADPH + H+ (R01134, EC 1.7.1.7). Catalysed by GMP reductase: 106648630.
dGMP => Deoxyguanosine. dGMP + H2O <=> Deoxyguanosine + Orthophosphate (R01968, EC 3.1.3.5, 3.1.3.89). Catalysed by 5'-nucleotidase: Nt5b; 5'-deoxynucleotidase: 106652907; 5'-nucleotidase: 106658938.
Deoxyguanosine <=> Guanine. Deoxyguanosine + Orthophosphate <=> Guanine + 2-Deoxy-D-ribose 1-phosphate (R01969, EC 2.4.2.1). Catalysed by purine-nucleoside phosphorylase: 106653566.
dGMP <=> dGDP. ATP + dGMP <=> ADP + dGDP (R02090, EC 2.7.4.8). Catalysed by guanylate kinase: 106660159.
UMP => Uridine. UMP + H2O <=> Uridine + Orthophosphate (R00963, EC 3.1.3.5). Catalysed by 5'-nucleotidase: Nt5b; 5'-nucleotidase: 106658938.
Uridine => UMP. ATP + Uridine <=> ADP + UMP (R00964, EC 2.7.1.48). Catalysed by uridine kinase: l(2)k01209 (106653047), Uck (106656197).
Uridine => UMP. GTP + Uridine <=> GDP + UMP (R00968, EC 2.7.1.48). Catalysed by uridine kinase: l(2)k01209, Uck.
Uridine <=> Uracil. Uridine + Orthophosphate <=> Uracil + alpha-D-Ribose 1-phosphate (R01876, EC 2.4.2.3). Catalysed by uridine phosphorylase: 106648350, 106648352.
CMP => Cytidine. CMP + H2O <=> Cytidine + Orthophosphate (R00511, EC 3.1.3.5, 3.1.3.91). Catalysed by 5'-nucleotidase: Nt5b; 5'-nucleotidase: 106658938; 7-methylguanosine nucleotidase: 106650473, 106650474, cN-IIIB (106651198).
Cytidine => CMP. ATP + Cytidine <=> ADP + CMP (R00513, EC 2.7.1.48). Catalysed by uridine kinase: l(2)k01209, Uck.
CMP <=> CDP. ATP + CMP <=> ADP + CDP (R00512, EC 2.7.4.14). Catalysed by UMP-CMP kinase: Dak1.
Cytidine => CMP. GTP + Cytidine <=> GDP + CMP (R00517, EC 2.7.1.48). Catalysed by uridine kinase: l(2)k01209, Uck.
Cytidine => Uridine. Cytidine + H2O <=> Uridine + Ammonia (R01878, EC 3.5.4.5). Catalysed by cytidine deaminase: 106650418.
dCMP => dUMP. dCMP + H2O <=> dUMP + Ammonia (R01663, EC 3.5.4.12). Catalysed by dCMP deaminase: 106650892.
dUMP => dUDP. ATP + dUMP <=> ADP + dUDP (R02098, EC 2.7.4.9). Catalysed by dTMP kinase: 106649458.
dUMP => Deoxyuridine. dUMP + H2O <=> Deoxyuridine + Orthophosphate (R02102, EC 3.1.3.5, 3.1.3.89). Catalysed by 5'-nucleotidase: Nt5b; 5'-deoxynucleotidase: 106652907; 5'-nucleotidase: 106658938.
dCMP => Deoxycytidine. dCMP + H2O <=> Deoxycytidine + Orthophosphate (R01664, EC 3.1.3.5, 3.1.3.89). Catalysed by 5'-nucleotidase: Nt5b; 5'-deoxynucleotidase: 106652907; 5'-nucleotidase: 106658938.
dCMP <=> dCDP. ATP + dCMP <=> ADP + dCDP (R01665, EC 2.7.4.14). Catalysed by UMP-CMP kinase: Dak1.
Deoxycytidine => Deoxyuridine. Deoxycytidine + H2O <=> Deoxyuridine + Ammonia (R02485, EC 3.5.4.5). Catalysed by cytidine deaminase: 106650418.
dTMP => Thymidine. dTMP + H2O <=> Thymidine + Orthophosphate (R01569, EC 3.1.3.5, 3.1.3.89). Catalysed by 5'-nucleotidase: Nt5b; 5'-deoxynucleotidase: 106652907; 5'-nucleotidase: 106658938.
Adenosine <=> AMP. ATP + Adenosine <=> ADP + AMP (R00185, EC 2.7.1.20). Catalysed by adenosine kinase: Adk2 (106650139), 106655191.
Adenosine <=> Adenine. Adenosine + Orthophosphate <=> Adenine + alpha-D-Ribose 1-phosphate (R01561, EC 2.4.2.1). Catalysed by purine-nucleoside phosphorylase: 106653566.
Xanthosine 5'-phosphate => Xanthosine. Xanthosine 5'-phosphate + H2O <=> Xanthosine + Orthophosphate (R02719, EC 3.1.3.5). Catalysed by 5'-nucleotidase: Nt5b; 5'-nucleotidase: 106658938.
Xanthosine <=> Xanthine. Xanthosine + Orthophosphate <=> Xanthine + alpha-D-Ribose 1-phosphate (R02297, EC 2.4.2.1). Catalysed by purine-nucleoside phosphorylase: 106653566.
XTP => Xanthosine 5'-phosphate. XTP + H2O <=> Xanthosine 5'-phosphate + Diphosphate (R02720, EC 3.6.1.66). Catalysed by XTP/dITP diphosphohydrolase: 106648776.
dIDP <=> dITP. ATP + dIDP <=> ADP + dITP (R03530, EC 2.7.4.6). Catalysed by nucleoside-diphosphate kinase: awd, nmdyn-D6; adenylate/nucleoside-diphosphate kinase: 111694540.
dITP => 2'-Deoxyinosine 5'-phosphate. dITP + H2O <=> 2'-Deoxyinosine 5'-phosphate + Diphosphate (R03531, EC 3.6.1.66). Catalysed by XTP/dITP diphosphohydrolase: 106648776.
2'-Deoxyinosine 5'-phosphate => Deoxyinosine. 2'-Deoxyinosine 5'-phosphate + H2O <=> Deoxyinosine + Orthophosphate (R12958, EC 3.1.3.5, 3.1.3.89). Catalysed by 5'-nucleotidase: Nt5b; 5'-deoxynucleotidase: 106652907; 5'-nucleotidase: 106658938.
Deoxyinosine <=> Hypoxanthine. Deoxyinosine + Orthophosphate <=> Hypoxanthine + 2-Deoxy-D-ribose 1-phosphate (R02748, EC 2.4.2.1). Catalysed by purine-nucleoside phosphorylase: 106653566.
IDP <=> ITP. ATP + IDP <=> ADP + ITP (R00722, EC 2.7.4.6). Catalysed by nucleoside-diphosphate kinase: awd, nmdyn-D6; adenylate/nucleoside-diphosphate kinase: 111694540.
IDP => IMP. IDP + H2O <=> IMP + Orthophosphate (R00961, EC 3.6.1.6). Catalysed by ectonucleoside triphosphate diphosphohydrolase 5/6: 106654454; soluble calcium-activated nucleotidase 1: 106658784, 106660046.
dAMP <=> dADP. ATP + dAMP <=> ADP + dADP (R01547, EC 2.7.4.3). Catalysed by adenylate kinase: Ak1, Ak2; adenylate kinase: Ak6; adenylate/nucleoside-diphosphate kinase: 111694540.
dAMP => Deoxyadenosine. dAMP + H2O <=> Deoxyadenosine + Orthophosphate (R02088, EC 3.1.3.5, 3.1.3.89). Catalysed by 5'-nucleotidase: Nt5b; 5'-deoxynucleotidase: 106652907; 5'-nucleotidase: 106658938.
Deoxyadenosine => Deoxyinosine. Deoxyadenosine + H2O <=> Deoxyinosine + Ammonia (R02556, EC 3.5.4.4). Catalysed by adenosine deaminase CECR1: 106651428, 106651576, 106659993, 106659994, 106660105, 111693757.
Deoxyadenosine <=> Adenine. Deoxyadenosine + Orthophosphate <=> Adenine + 2-Deoxy-D-ribose 1-phosphate (R02557, EC 2.4.2.1). Catalysed by purine-nucleoside phosphorylase: 106653566.

Name of this pathway: Nucleotide metabolism - Trichogramma pretiosum
KEGG pathway tpre01232
Class: Pathway map

[Modules complete in this genome]
Adenine ribonucleotide biosynthesis, IMP => ADP,ATP (M00049)
Guanine ribonucleotide biosynthesis, IMP => GDP,GTP (M00050)
Pyrimidine ribonucleotide biosynthesis, UMP => UDP/UTP,CDP/CTP (M00052)
Deoxyribonucleotide biosynthesis, ADP/GDP/CDP/UDP => dATP/dGTP/dCTP/dUTP (M00053)
Pyrimidine deoxyribonucleotide biosynthesis, UDP => dTTP (M00938)
Guanine ribonucleotide degradation, GMP => Urate (M00959)
Adenine ribonucleotide degradation, AMP => Urate (M00958)
